One subsystem of Gut microbiome atlas model msp_0232, a genome-scale metabolic model of Dorea sp. CAG:317 (metagenomic species pangenome msp_0232): 4 reactions.
The model file names no subsystems; reactions are grouped by the subsystem or pathway that their identifiers have in BiGG, VMH, KEGG or MetaCyc, so a group may be only a fragment of its pathway.

1. Butanoyl-CoA:oxygen 2-oxidoreductase, EC 1.3.3.6, 1.3.99.2, 1.3.99.3, 1.3.99.-
   Crotonyl-CoA + FADH2 -> FAD + Butyryl-CoA  (cytosol)

2. Hexanoyl-CoA:(acceptor) 2,3-oxidoreductase, EC 1.3.3.6, 1.3.99.2, 1.3.99.3, 1.3.99.13, 1.3.99.-
   FADH2 + (2E)-Hexenoyl-CoA -> FAD + Hexanoyl-CoA  (cytosol)

3. primary_alcohol:NAD+ oxidoreductase, EC 1.1.1.1, 1.1.1.71
   NADH + H+ + RCHO -> NAD + 1-Alcohol  (cytosol)

4. Rubredoxin:NAD+ oxidoreductase, EC 1.18.1.1, 1.18.1.4
   NAD + Reduced rubredoxin <-> NADH + H+ + Oxidized rubredoxin  (cytosol)

Subsystem: Fatty Acid Degradation